Nitrosococcus oceani ATCC 19707 (ModelSEED/ProjectNotebooks): Lipopolysaccharide biosynthesis
Organism: Nitrosococcus oceani ATCC 19707
18 reactions and 15 genes.
The model file names no subsystems; reactions are grouped by the subsystem or pathway that their identifiers have in BiGG, VMH, KEGG or MetaCyc, so a group may be only a fragment of its pathway.

reaction | equation | compartment | EC | gene rule | PMID
2-Dehydro-3-deoxy-D-octonate-8-phosphate | Phosphoenolpyruvate + D-Arabinose5-phosphate + H2O => H+ + 3-Deoxy-D-manno-octulosonate8-phosphate + Phosphate | cytosol | 2.5.1.55, 4.1.2.16 | peg_781 | -
3-Deoxy-D-manno-octulosonate-8-phosphate 8-phosphohydrolase | H2O + 3-Deoxy-D-manno-octulosonate8-phosphate => KDO + H+ + Phosphate | cytosol | 3.1.3.45 | peg_2937 | -
CTP:3-deoxy-D-manno-octulosonate cytidylyltransferase | CTP + KDO => CMP-KDO + PPi | cytosol | 2.7.7.38 | peg_1622 | -
3-deoxy-D-manno-octulosonic acid transferase | Lipid IV(A) + CMP-KDO <=> KDO-lipid IV(A) + CMP | cytosol | 2.4.99.12 | peg_2422 | -
3-deoxy-D-manno-octulosonic acid transferase | KDO-lipid IV(A) + CMP-KDO <=> kdo2-lipid iva + CMP | cytosol | 2.4.99.13 | peg_2422 | -
Endotoxin Synthesis (lauroyl transferase) | Dodecanoyl-ACP + kdo2-lipid iva => ACP + Lauroyl-KDO2-lipid IV(A) | cytosol | 2.3.1.-, 2.3.1.241 | INITIAL | -
Endotoxin Synthesis (myristoyl transferase) | Myristoyl-ACP + Lauroyl-KDO2-lipid IV(A) => ACP + kdo2-lipid a | cytosol | 2.3.1.- | INITIAL | -
(R)-3-Hydroxytetradecanoly-[acyl-carrier-protein]:UDP-N-acetyl- | UDP-N-acetylglucosamine + HMA => ACP + UDP-3-O-(beta-hydroxymyristoyl)-N-acetylglucosamine | cytosol | 2.3.1.129 | peg_494 or peg_2955 | -
UDP-3-O-acetylglucosamine deacetylase | H2O + UDP-3-O-(beta-hydroxymyristoyl)-N-acetylglucosamine <=> UDP-3-O-(beta-hydroxymyristoyl)-D-glucosamine + Acetate | cytosol | 3.5.1.108 | peg_1636 | -
UDP-3-O-(3-hydroxymyristoyl)glucosamine acyltransferase | UDP-3-O-(beta-hydroxymyristoyl)-D-glucosamine + HMA => UDP-2,3-bis(3-hydroxytetradecanoyl)glucosamine + ACP + H+ | cytosol | 2.3.1.191 | peg_547 | -
UDP-2,3-bis(3-hydroxytetradecanoyl)glucosamine diphosphatase | UDP-2,3-bis(3-hydroxytetradecanoyl)glucosamine + H2O => UMP + Lipid X | cytosol | 3.6.1.54 | peg_1285 | -
UDP-2,3-bis(3-hydroxytetradecanoyl)-beta-D-glucosamine:2,3-bis-(3- | UDP-2,3-bis(3-hydroxytetradecanoyl)glucosamine + Lipid X <=> UDP + Lipid A disaccharide | cytosol | 2.4.1.182 | peg_2956 | -
ATP:2,3,2',3'-tetrakis(3-hydroxytetradecanoyl)-D-glucosaminyl-beta- | ATP + Lipid A disaccharide <=> Lipid IV(A) + ADP | cytosol | 2.7.1.130 | peg_2592 | -
sedoheptulose 7-phosphate isomerase | Sedoheptulose7-phosphate <=> D-Glycero-D-manno-heptose7-phosphate | cytosol | 5.3.1.28 | peg_355 | -
D-glycero-D-manno-heptose 7-phosphate kinase | ATP + D-Glycero-D-manno-heptose7-phosphate <=> ADP + D-Glycero-D-manno-heptose1-7-bisphosphate | cytosol | 2.7.1.167 | peg_2586 | -
D-glycero-D-manno-heptose 1,7-bisphosphate phosphatase | H2O + D-Glycero-D-manno-heptose1-7-bisphosphate => D-Glycero-D-manno-heptose1-phosphate + H+ + Phosphate | cytosol | 3.1.3.82 | INITIAL | -
D-glycero-D-manno-hepose 1-phosphate adenyltransferase | ATP + D-Glycero-D-manno-heptose1-phosphate <=> ADP-D-glycero-D-manno-heptose + PPi | cytosol | 2.7.7.70 | peg_2586 | -
ADP-D-glycero-D-manno-heptose 6-epimerase | ADP-D-glycero-D-manno-heptose <=> ADP-L-glycero-D-manno-heptose | cytosol | 5.1.3.20 | peg_2421 | -

Genes: peg_2422, peg_2592, peg_781, peg_547, peg_494, peg_2955, peg_2586, INITIAL, peg_355, peg_2937, peg_1622, peg_2421, peg_1636, peg_1285, peg_2956